# De Novo Triacylglycerol Biosynthesis TG(18:1(11Z)/14:0/24:1(15Z)) (SMP0021668, PW022543)

Organism: Homo sapiens
Category: Metabolite Pathway / Metabolic

## Reactions and transport
1. NADH + Dihydroxyacetone phosphate + Hydrogen Ion => NAD + Glycerol 3-phosphate; enzyme: Glycerol-3-phosphate dehydrogenase [NAD(+)], cytoplasmic (GPD1)
2. Glycerol 3-phosphate + cis-Vaccenoyl-CoA => Coenzyme A + LPA(18:1(11Z)/0:0); enzyme: Glycerol-3-phosphate acyltransferase 1, mitochondrial (GPAM)
3. Tetradecanoyl-CoA + LPA(18:1(11Z)/0:0) => Coenzyme A + PA(18:1(11Z)/14:0); enzyme: 1-acyl-sn-glycerol-3-phosphate acyltransferase alpha (AGPAT1)
4. Water + PA(18:1(11Z)/14:0) => DG(18:1(11Z)/14:0/0:0) + Phosphate; enzyme: Phosphatidate phosphatase LPIN1 (LPIN1)
5. DG(18:1(11Z)/14:0/0:0) + Nervonoyl-CoA => Coenzyme A + TG(18:1(11Z)/14:0/24:1(15Z)); enzyme: Diacylglycerol O-acyltransferase 1 (DGAT1)

## Linked pathways
Glycolysis via Dihydroxyacetone phosphate

## Proteins
Glycerol-3-phosphate acyltransferase 1, mitochondrial (GPAM, Q9HCL2); Glycerol-3-phosphate dehydrogenase [NAD(+)], cytoplasmic (GPD1, P21695); 1-acyl-sn-glycerol-3-phosphate acyltransferase alpha (AGPAT1, Q99943); Diacylglycerol O-acyltransferase 1 (DGAT1, O75907); Phosphatidate phosphatase LPIN1 (LPIN1, Q14693)

## Metabolites
Coenzyme A; DG(18:1(11Z)/14:0/0:0); Dihydroxyacetone phosphate; Glycerol 3-phosphate; Hydrogen Ion; LPA(18:1(11Z)/0:0); NAD; NADH; Nervonoyl-CoA; PA(18:1(11Z)/14:0); Phosphate; TG(18:1(11Z)/14:0/24:1(15Z)); Tetradecanoyl-CoA; Water; cis-Vaccenoyl-CoA

## Summary
A triglyceride (TG, triacylglycerol, TAG, or triacylglyceride) is an ester derived from glycerol and three fatty acids. Triglycerides are the main constituents of body fat in humans and other animals, as well as vegetable fat. They are also present in the blood to enable the bidirectional transference of adipose fat and blood glucose from the liver, and are a major component of human skin oils. (Wikipedia) De novo biosynthesis of triglycerides is also known as the phosphatidic acid pathway, and it is mainly associated with the liver and adipose tissue. All membrane-localized enzymes are coloured dark green in the image. First, dihydroxyacetone phosphate (or glycerone phosphate) from glycolysis is used by the cytosolic enzyme glycerol-3-phosphate dehydrogenase [NAD(+)] to synthesize sn-glycerol 3-phosphate. Second, the mitochondrial outer membrane enzyme glycerol-3-phosphate acyltransferase esterifies an acyl-group to the sn-1 position of sn-glycerol 3-phosphate to form 1-acyl-sn-glycerol 3-phosphate (lysophosphatidic acid or LPA). The next three steps are localized to the endoplasmic reticulum membrane. The enzyme 1-acyl-sn-glycerol-3-phosphate acyltransferase converts LPA into phosphatidic acid (1,2-diacyl-sn-glycerol 3-phosphate) by esterifying an acyl-group to the sn-2 position of the glycerol backbone. Next, magnesium-dependent phosphatidate phosphatase catalyzes the conversion of phosphatidic acid into diacylglycerol. Last, the enzyme diacylglycerol O-acyltransferase synthesizes triacylglycerol from diacylglycerol and a fatty acyl-CoA.

## References
PMID 18238778, PMID 21873652, PMID 16214399, PMID 8944226, PMID 24549054, PMID 7772607, PMID 14702039, PMID 17974005